136 (SBRG/bigg_models): Transport, Outer Membrane
Organism: an organism or community that the file does not name
46 reactions and 23 genes.

reaction | equation | compartment | EC | gene rule | PMID
1,4-alpha-D-glucan transport via diffusion (extracellular to periplasm) irreversible | 1,4-alpha-D-glucan [extracellular] -> 1,4-alpha-D-glucan [periplasm] | several | 2.4.1.161 | ECIAI39_4457 | -
N-acetylneuraminate transport via diffusion (extracellular to periplasm) | N-Acetylneuraminate [extracellular] <-> N-Acetylneuraminate [periplasm] | several | - | ECIAI39_4782 or ECIAI39_2218 or ECIAI39_2352 | -
Adenosine transport via diffusion (extracellular to periplasm) | Adenosine [extracellular] <-> Adenosine [periplasm] | several | - | ECIAI39_0268 | -
Adenosylcobalimin transport via ton system (extermal) | H+ [periplasm] + Adenosylcobalamin [extracellular] -> Adenosylcobalamin [periplasm] + H+ [cytosol] | several | - | ECIAI39_3023 and (ECIAI39_1589 and ECIAI39_3500 and ECIAI39_3501) | -
Aerobactin secretion (to extracellular) | aerobactin minus Fe3 [periplasm] + H+ [periplasm] -> aerobactin minus Fe3 [extracellular] + H+ [cytosol] | several | - | - | -
Aerobactin transport via ton system (extracellular) | Aerobactin [extracellular] + H+ [periplasm] -> H+ [cytosol] + Aerobactin [periplasm] | several | - | - | -
Cobinamide transport via ton system (extermal) | Cobinamide [extracellular] + H+ [periplasm] -> H+ [cytosol] + Cobinamide [periplasm] | several | - | ECIAI39_3023 and (ECIAI39_1589 and ECIAI39_3500 and ECIAI39_3501) | -
Cob(1)alamin transport via ton system (extermal) | H+ [periplasm] + Cob(I)alamin [extracellular] -> Cob(I)alamin [periplasm] + H+ [cytosol] | several | - | ECIAI39_3023 and (ECIAI39_1589 and ECIAI39_3500 and ECIAI39_3501) | -
Chloramphenicol transport via TolC system | H+ [periplasm] + Chloramphenicol [periplasm] -> H+ [cytosol] + Chloramphenicol [extracellular] | several | - | ECIAI39_0208 and ECIAI39_2607 and ECIAI39_3532 | -
Copper transport out via proton antiport | H+ [extracellular] + Cu+ [cytosol] -> H+ [cytosol] + Cu+ [extracellular] | several | - | ECIAI39_0547 and ECIAI39_0548 and ECIAI39_0549 and ECIAI39_0550 | -
Deoxyadenosine transport via diffusion (extracellular to periplasm) | Deoxyadenosine [extracellular] <-> Deoxyadenosine [periplasm] | several | - | ECIAI39_0268 | -
Deoxycytidine transport via diffusion (extracellular to periplasm) | Deoxycytidine [extracellular] <-> Deoxycytidine [periplasm] | several | - | ECIAI39_0268 | -
Fatty acid (dodecanoate) transport via facilitated irreversible diffusion (extracellular to periplasm) | Dodecanoate (n-C12:0) [extracellular] -> Dodecanoate (n-C12:0) [periplasm] | several | - | ECIAI39_2497 | -
Doxorubicin transport via TolC system | H+ [periplasm] + doxorubicin [periplasm] -> doxorubicin [extracellular] + H+ [cytosol] | several | - | ECIAI39_0208 and ECIAI39_2607 and ECIAI39_3532 | -
Deoxyuridine transport via diffusion (extracellular to periplasm) | Deoxyuridine [extracellular] <-> Deoxyuridine [periplasm] | several | - | ECIAI39_0268 | -
Ferric-dicitrate transport via ton system (extracellular) | H+ [periplasm] + Fe(III)dicitrate [extracellular] -> H+ [cytosol] + Fe(III)dicitrate [periplasm] | several | - | ECIAI39_4769 and (ECIAI39_1589 and ECIAI39_3500 and ECIAI39_3501) | -
Ferric 2,3-dihydroxybenzoylserine transport via ton system (extracellular) | H+ [periplasm] + ferric 2,3-dihydroxybenzoylserine [extracellular] -> ferric 2,3-dihydroxybenzoylserine [periplasm] + H+ [cytosol] | several | - | ECIAI39_0782 and ECIAI39_1589 and ECIAI39_3500 and ECIAI39_3501 | -
Fe(III)hydroxamine transport via ton system (extracellular) | Fe(III)hydroxamate [extracellular] + H+ [periplasm] -> Fe(III)hydroxamate [periplasm] + H+ [cytosol] | several | - | ECIAI39_0154 and (ECIAI39_1589 and ECIAI39_3500 and ECIAI39_3501) | -
Ferrichrome transport via ton system (extracellular) | H+ [periplasm] + Ferrichrome [extracellular] -> H+ [cytosol] + Ferrichrome [periplasm] | several | - | ECIAI39_0154 and (ECIAI39_1589 and ECIAI39_3500 and ECIAI39_3501) | -
Fe-enterobactin transport via ton system (extracellular) | H+ [periplasm] + Fe-enterobactin [extracellular] -> H+ [cytosol] + Fe-enterobactin [periplasm] | several | - | ECIAI39_0560 and (ECIAI39_1589 and ECIAI39_3500 and ECIAI39_3501) | -
Ferroxamine transport via ton system (extracellular) | H+ [periplasm] + ferroxamine [extracellular] -> H+ [cytosol] + ferroxamine [periplasm] | several | - | ECIAI39_0154 and (ECIAI39_1589 and ECIAI39_3500 and ECIAI39_3501) | -
Fusidic acid transport via TolC system | H+ [periplasm] + fusidic acid [periplasm] -> H+ [cytosol] + fusidic acid [extracellular] | several | - | ECIAI39_0208 and ECIAI39_2607 and ECIAI39_3532 | -
GLCtexi | D-Glucose [extracellular] -> D-Glucose [periplasm] | several | - | ECIAI39_4457 | -
Guanine transport via diffusion (extracellular to periplasm) | Guanine [extracellular] <-> Guanine [periplasm] | several | - | ECIAI39_0268 | -
Hexadecanoate transport via facilitated irreversible diffusion (extracellular to periplasm) | Hexadecanoate (n-C16:0) [extracellular] -> Hexadecanoate (n-C16:0) [periplasm] | several | - | ECIAI39_2497 | -
Hexadecenoate transport via facilitated irreversible diffusion (extracellular to periplasm) | Hexadecenoate (n-C16:1) [extracellular] -> Hexadecenoate (n-C16:1) [periplasm] | several | - | ECIAI39_2497 | -
Inosine transport via diffusion (extracellular to periplasm) | Inosine [extracellular] <-> Inosine [periplasm] | several | - | ECIAI39_0268 | -
Maltohexaose transport via diffusion (extracellular to periplasm) irreversible | Maltohexaose [extracellular] -> Maltohexaose [periplasm] | several | - | ECIAI39_4457 | -
MaltopentaoseMaltotriose transport via diffusion (extracellular to periplasm) irreversible | Maltopentaose [extracellular] -> Maltopentaose [periplasm] | several | - | ECIAI39_4457 | -
Maltotriose transport via diffusion (extracellular to periplasm) irreversible | Maltotriose [extracellular] -> Maltotriose [periplasm] | several | - | ECIAI39_4457 | -
MaltotetraoseMaltotriose transport via diffusion (extracellular to periplasm) irreversible | Maltotetraose [extracellular] -> Maltotetraose [periplasm] | several | - | ECIAI39_4457 | -
MaltoseMaltotriose transport via diffusion (extracellular to periplasm) irreversible | Maltose [extracellular] -> Maltose [periplasm] | several | - | ECIAI39_4457 | -
Minocycline transport via TolC system | H+ [periplasm] + minocycline [periplasm] -> H+ [cytosol] + minocycline [extracellular] | several | - | ECIAI39_0208 and ECIAI39_2607 and ECIAI39_3532 | -
Myo-inositol phosphate transport via diffusion (extracellular to periplasm) | myo-Inositol hexakisphosphate [extracellular] -> myo-Inositol hexakisphosphate [periplasm] | several | - | - | -
Octadecanoate transport via facilitated irreversible diffusion (extracellular to periplasm) | octadecanoate (n-C18:0) [extracellular] -> octadecanoate (n-C18:0) [periplasm] | several | - | ECIAI39_2497 | -
Octadecenoate (n-C18:1) transport via facilitated irreversible diffusion (extracellular to periplasm) | octadecenoate (n-C18:1) [extracellular] -> octadecenoate (n-C18:1) [periplasm] | several | - | ECIAI39_2497 | -
Protoheme transport irreversible out via diffusion (periplasm to extracellular) | Protoheme [periplasm] -> Protoheme [extracellular] | several | - | - | -
Tetradecanoate transport via facilitated irreversible diffusion (extracellular to periplasm) | tetradecanoate (n-C14:0) [extracellular] -> tetradecanoate (n-C14:0) [periplasm] | several | - | ECIAI39_2497 | -
Tetradecenoate transport via facilitated irreversible diffusion (extracellular to periplasm) | tetradecenoate (n-C14:1) [extracellular] -> tetradecenoate (n-C14:1) [periplasm] | several | - | ECIAI39_2497 | -
Tetracycline transport via TolC system | H+ [periplasm] + tetracycline [periplasm] -> tetracycline [extracellular] + H+ [cytosol] | several | - | ECIAI39_0208 and ECIAI39_2607 and ECIAI39_3532 | -
Uridine transport via diffusion (extracellular to periplasm) | Uridine [extracellular] <-> Uridine [periplasm] | several | - | ECIAI39_0268 | -
4-hydroxyphenylacetate transport via diffusion (extracellular to periplasm) | 4-Hydroxyphenylacetate [extracellular] <-> 4-Hydroxyphenylacetate [periplasm] | several | - | ECIAI39_0410 or ECIAI39_2218 or ECIAI39_1697 or ECIAI39_2352 | -
Novobiocin transport via diffusion (extracellular to periplasm) | novobiocin [extracellular] <-> novobiocin [periplasm] | several | - | none (spontaneous) | -
Novobiocin transport via TolC system | H+ [periplasm] + novobiocin [periplasm] -> novobiocin [extracellular] + H+ [cytosol] | several | - | ECIAI39_0208 and ECIAI39_2607 and ECIAI39_3532 | -
Rifampin transport via diffusion (extracellular to periplasm) | rifampin [extracellular] <-> rifampin [periplasm] | several | - | none (spontaneous) | -
Rifampin transport via TolC system | rifampin [periplasm] + H+ [periplasm] -> rifampin [extracellular] + H+ [cytosol] | several | - | ECIAI39_0208 and ECIAI39_2607 and ECIAI39_3532 | -

Genes: ECIAI39_4457, ECIAI39_4782, ECIAI39_2218, ECIAI39_2352, ECIAI39_0268, ECIAI39_3023, ECIAI39_1589, ECIAI39_3500, ECIAI39_3501, ECIAI39_0208, ECIAI39_2607, ECIAI39_3532, ECIAI39_0547, ECIAI39_0548, ECIAI39_0549, ECIAI39_0550, ECIAI39_2497, ECIAI39_4769, ECIAI39_0782, ECIAI39_0154, ECIAI39_0560, ECIAI39_0410, ECIAI39_1697